One subsystem of SRR9275517.asm1 (Gibbons-Lab/2021_microbiome_course_data), a genome-scale metabolic model of an organism or community that the file does not name: 3 reactions and 2 genes.
The model file names no subsystems; reactions are grouped by the subsystem or pathway that their identifiers have in BiGG, VMH, KEGG or MetaCyc, so a group may be only a fragment of its pathway.

- N-Acetyl-D-glucosamine 1-phosphate + UTP + H+ => Diphosphate + UDP-N-acetyl-D-glucosamine in the cytosol. UDP-N-acetylglucosamine diphosphorylase, encoded by k141_26_97.
- Phosphoenolpyruvate + UDP-N-acetyl-D-glucosamine => Phosphate + UDP-N-acetyl-3-O-(1-carboxyvinyl)-D-glucosamine in the cytosol. UDP-N-acetylglucosamine 1-carboxyvinyltransferase, encoded by k141_35_67.
- Undecaprenyl-diphospho-N-acetylmuramoyl-L-alanyl-gamma-D-glutamyl-L-lysyl-D-alanyl-D-alanine + UDP-N-acetyl-D-glucosamine <=> Undecaprenyl-diphospho-N-acetylmuramoyl-(N-acetylglucosamine)-L-alanyl-gamma-D-glutamyl-L-lysyl-D-alanyl-D-alanine + UDP + H+ in the cytosol. UDP-N-acetylglucosamine-N-acetylmuramyl-(pentapeptide)pyrophosphoryl-undecaprenol N-acetylglucosamine transferase, no gene assigned.

Genes: k141_35_67, k141_26_97

Subsystem: Cell Wall/Membrane/Envelope Metabolism